One subsystem of 1196160.3 (emmamglass/PATHGENN), a genome-scale metabolic model of Listeria monocytogenes serotype 4b str. 81-0592: 3 reactions and 1 gene.
The model file names no subsystems; reactions are grouped by the subsystem or pathway that their identifiers have in BiGG, VMH, KEGG or MetaCyc, so a group may be only a fragment of its pathway.

- NADPH + O2 + H+ + Limonene => (-)-trans-Carveol + H2O + NADP in the cytosol. (-)-Limonene,NADPH:oxygen oxidoreductase (6-hydroxylating) (EC 1.14.13.48), encoded by ag:AAC25032.
- NADP + (-)-trans-Carveol <=> Carvol + NADPH + H+ in the cytosol. Carveol Dehydrogenase (EC 1.1.1.243), encoded by ag:AAC25032.
- NADPH + O2 + H+ + Limonene => Perillyl alcohol + H2O + NADP in the cytosol. (-)-Limonene,NADPH:oxygen oxidoreductase (7-hydroxylating) (EC 1.14.13.49), encoded by ag:AAC25032.

Subsystem: Monoterpenoid biosynthesis